Path2Models BMID000000141424: Glycine, serine and threonine metabolism
Organism: Stigmatella aurantiaca (strain DW4/3-1)
41 reactions and 70 genes.
The model assigns no subsystems; reactions are grouped by the KEGG pathway of their KEGG reaction, so a group may be only a fragment of its pathway. Arrows are two-way because the pipeline did not curate directions.

1. Ectoine hydro-lyase, EC 4.2.1.108
   H2O + ectoine zwitterion ⇌ N(4)-acetyl-L-2,4-diaminobutyric acid zwitterion  (intracellular)
   Genes: STAUR_5269 or MetaCyc_GCZI_5269_MONOMER

2. L-2,4-diaminobutyrate acetyltransferase, EC 2.3.1.178
   H(+) + CoA + N(4)-acetyl-L-2,4-diaminobutyric acid zwitterion ⇌ acetyl-CoA(4-) + L-2,4-diazaniumylbutyrate  (intracellular)

3. L-2,4-diaminobutanoate carboxy-lyase, EC 4.1.1.86
   H(+) + L-2,4-diazaniumylbutyrate ⇌ CO(2) + propane-1,3-diamine  (intracellular)
   Genes: STAUR_1100 or MetaCyc_GCZI_1100_MONOMER

4. glycine:lipoylprotein oxidoreductase (decarboxylating and acceptor-aminomethylating), EC 1.4.4.2
   CO(2) + S(8)-aminomethyldihydrolipoylprotein ⇌ glycine + lipoylprotein  (intracellular)
   Genes: STAUR_5047

5. L-Serine:glyoxylate aminotransferase, EC 2.6.1.45
   L-serine + glyoxylate ⇌ glycine + 3-hydroxypyruvate  (intracellular)
   Genes: STAUR_0617 or STAUR_5616

6. L-Allothreonine acetaldehyde-lyase, EC 4.1.2.48, 4.1.2.49, 4.1.2.5
   glycine + acetaldehyde ⇌ L-allothreonine zwitterion  (intracellular)
   Genes: STAUR_2233 or MetaCyc_GCZI_2233_MONOMER

7. sarcosine:oxygen oxidoreductase (demethylating), EC 1.5.3.1
   H2O + sarcosine + dioxygen ⇌ hydrogen peroxide + glycine + formaldehyde  (intracellular)
   Genes: STAUR_4435 or STAUR_4436 or STAUR_5258 or MetaCyc_GCZI_4436_MONOMER or MetaCyc_GCZI_5258_MONOMER

8. sarcosine:electron-transfer flavoprotein oxidoreductase (demethylating), EC 1.5.8.3
   H2O + Electron-transferring flavoprotein + sarcosine ⇌ a reduced electron-transfer flavoprotein + glycine + formaldehyde  (intracellular)
   Genes: STAUR_4435 or STAUR_4436 or STAUR_5258

9. 5,10-Methylenetetrahydrofolate:glycine hydroxymethyltransferase, EC 2.1.2.1
   (6R)-5,10-methylenetetrahydrofolate + H2O + glycine ⇌ L-serine + (6S)-5,6,7,8-tetrahydrofolate  (intracellular)
   Genes: STAUR_5616 or STAUR_5049 or MetaCyc_GCZI_5616_MONOMER

10. L-Serine:pyruvate aminotransferase, EC 2.6.1.51
   pyruvate + L-serine ⇌ L-alanine zwitterion + 3-hydroxypyruvate  (intracellular)
   Genes: STAUR_0617

11. D-Glycerate:NADP+ 2-oxidoreductase, EC 1.1.1.79, 1.1.1.81, 1.1.1.92
   H(+) + 3-hydroxypyruvate + NADPH ⇌ D-glycerate + NADP(+)  (intracellular)

12. ATP:(R)-glycerate 3-phosphotransferase, EC 2.7.1.31
   H(+) + 3-phospho-D-glycerate + ADP ⇌ D-glycerate + ATP  (intracellular)
   Genes: STAUR_6232 or MetaCyc_GCZI_6232_MONOMER

13. ATP:(R)-glycerate 2-phosphotransferase, EC 2.7.1.165, 2.7.1.31
   H(+) + 2-phospho-D-glycerate + ADP ⇌ D-glycerate + ATP  (intracellular)
   Genes: MetaCyc_GCZI_6232_MONOMER

14. L-Aspartate-4-semialdehyde:NADP+ oxidoreductase (phosphorylating), EC 1.2.1.11
   H(+) + 4-phosphonato-L-aspartic acid(2-) + NADPH ⇌ L-aspartate 4-semialdehyde + NADP(+) + phosphate  (intracellular)
   Genes: STAUR_3287 or STAUR_5040 or MetaCyc_GCZI_5040_MONOMER

15. L-Homoserine:NAD+ oxidoreductase, EC 1.1.1.3
   H(+) + NADH(2-) + L-aspartate 4-semialdehyde ⇌ L-homoserine zwitterion + NAD(+)  (intracellular)
   Genes: STAUR_4601

16. ATP:L-homoserine O-phosphotransferase, EC 2.7.1.39
   H(+) + O-phosphonato-L-homoserine(2-) + ADP ⇌ ATP + L-homoserine zwitterion  (intracellular)
   Genes: STAUR_3248 or MetaCyc_GCZI_3248_MONOMER

17. L-homoserine:NADP+ oxidoreductase, EC 1.1.1.3
   H(+) + L-aspartate 4-semialdehyde + NADPH ⇌ L-homoserine zwitterion + NADP(+)  (intracellular)
   Genes: STAUR_4601 or MetaCyc_GCZI_4601_MONOMER

18. 3-Phospho-D-glycerate:NAD+ 2-oxidoreductase, EC 1.1.1.95
   H(+) + NADH(2-) + 3-phospho-hydroxypyruvate ⇌ 3-phospho-D-glycerate + NAD(+)  (intracellular)
   Genes: STAUR_1452 or MetaCyc_GCZI_1452_MONOMER

19. 2-Phospho-D-glycerate 2,3-phosphomutase, EC 5.4.2.1, 5.4.2.4
   3-phospho-D-glycerate ⇌ 2-phospho-D-glycerate  (intracellular)
   Genes: STAUR_1835 or STAUR_6388 or STAUR_7628 or MetaCyc_GCZI_4857_MONOMER or MetaCyc_GCZI_5290_MONOMER or MetaCyc_GCZI_7628_MONOMER or MetaCyc_GCZI_1835_MONOMER

20. dihydrolipoylprotein:NAD+ oxidoreductase, EC 1.8.1.4
   H(+) + NADH(2-) + lipoylprotein ⇌ dihydrolipoylprotein + NAD(+)  (intracellular)
   Genes: STAUR_4671

21. S-aminomethyldihydrolipoylprotein:(6S)-tetrahydrofolate aminomethyltransferase (ammonia-forming), EC 2.1.2.10
   NH4(+) + dihydrolipoylprotein + (6R)-5,10-methylenetetrahydrofolate ⇌ (6S)-5,6,7,8-tetrahydrofolate + S(8)-aminomethyldihydrolipoylprotein  (intracellular)
   Genes: STAUR_5049 or STAUR_5616

22. L-threonine:NAD+ oxidoreductase, EC 1.1.1.103
   2 H(+) + NADH(2-) + L-2-amino-3-oxobutanoate ⇌ L-threonine zwitterion + NAD(+)  (intracellular)

23. L-threonine ammonia-lyase (2-oxobutanoate-forming), EC 4.3.1.19
   NH4(+) + 2-oxobutanoate ⇌ L-threonine zwitterion  (intracellular)
   Genes: STAUR_6542

24. L-threonine acetaldehyde-lyase (glycine-forming), EC 4.1.2.48, 4.1.2.5
   glycine + acetaldehyde ⇌ L-threonine zwitterion  (intracellular)
   Genes: STAUR_2233

25. O-phospho-L-homoserine phosphate-lyase (adding water;L-threonine-forming), EC 4.2.3.1, 4.2.99.2
   O-phosphonato-L-homoserine(2-) + H2O ⇌ L-threonine zwitterion + phosphate  (intracellular)
   Genes: STAUR_3946 or STAUR_6060 or MetaCyc_GCZI_3946_MONOMER or MetaCyc_GCZI_6060_MONOMER

26. L-2,4-diaminobutyrate:2-oxoglutarate 4-aminotransferase, EC 2.6.1.-, 2.6.1.76
   2-oxoglutarate + L-2,4-diazaniumylbutyrate ⇌ L-aspartate 4-semialdehyde + L-glutamate  (intracellular)

27. 3-Phosphoserine:2-oxoglutarate aminotransferase, EC 2.6.1.52
   2-oxoglutarate + O-phospho-L-serine ⇌ 3-phospho-hydroxypyruvate + L-glutamate  (intracellular)
   Genes: STAUR_5720 or MetaCyc_GCZI_5720_MONOMER

28. Glycine:2-oxoglutarate aminotransferase, EC 2.6.1.4, 2.6.1.44
   2-oxoglutarate + glycine ⇌ glyoxylate + L-glutamate  (intracellular)
   Genes: STAUR_0617 or STAUR_2892

29. glycine:oxygen oxidoreductase (deaminating), EC 1.4.3.19, 1.4.3.3
   H2O + glycine + dioxygen ⇌ NH4(+) + hydrogen peroxide + glyoxylate  (intracellular)
   Genes: STAUR_2892 or STAUR_0617

30. Glycine:ferricytochrome-c oxidoreductase (deaminating), EC 1.4.2.1
   H2O + 2 ferricytochrome c + glycine ⇌ 2 H(+) + NH4(+) + 2 ferrocytochrome c + glyoxylate  (intracellular)
   Genes: STAUR_0617 or STAUR_2892

31. L-serine ammonia-lyase, EC 4.2.1.13, 4.3.1.15, 4.3.1.17, 4.3.1.19
   NH4(+) + pyruvate ⇌ L-serine  (intracellular)
   Genes: STAUR_1092 or STAUR_6542 or MetaCyc_GCZI_1092_MONOMER

32. L-serine hydro-lyase (adding homocysteine; L-cystathionine-forming), EC 4.2.1.22
   H2O + L-cystathionine dizwitterion ⇌ homocysteine zwitterion + L-serine  (intracellular)
   Genes: STAUR_6221 or MetaCyc_GCZI_3344_MONOMER or MetaCyc_GCZI_7012_MONOMER

33. Trimethylaminoacetate:L-homosysteine S-methyltransferase, EC 2.1.1.5
   homocysteine zwitterion + betaine ⇌ N,N-dimethylglycine zwitterion + L-methionine zwitterion  (intracellular)
   Genes: STAUR_1571 or STAUR_2788

34. O-phospho-L-serine phosphohydrolase, EC 3.1.3.2, 3.1.3.26, 3.1.3.3, 3.1.3.8
   H2O + O-phospho-L-serine ⇌ L-serine + phosphate  (intracellular)
   Genes: STAUR_0166 or MetaCyc_GCZI_166_MONOMER or MetaCyc_GCZI_1947_MONOMER

35. CDP-diacylglycerol:L-serine 3-phosphatidyltransferase, EC 2.7.8.8
   H(+) + CMP + 3-sn-phosphatidyl-L-serine ⇌ a CDP-diacylglycerol + L-serine  (intracellular)
   Genes: STAUR_2239 or STAUR_5193 or MetaCyc_GCZI_2239_MONOMER or MetaCyc_GCZI_5193_MONOMER

36. L-serine hydro-lyase [adding 1-C-(indol-3-yl)glycerol 3-phosphate; L-tryptophan and glyceraldehyde-3-phosphate-forming], EC 4.2.1.20
   H2O + D-glyceraldehyde 3-phosphate + L-tryptophan zwitterion ⇌ L-serine + (1S,2R)-1-C-(indol-3-yl)glycerol 3-phosphate(2-)  (intracellular)
   Genes: STAUR_1091 or STAUR_6761 or STAUR_6762 or MetaCyc_GCZI_6761_MONOMER or MetaCyc_GCZI_6762_MONOMER

37. L-serine hydro-lyase (adding hydrogen sulfide, L-cysteine-forming), EC 4.2.1.22, 4.4.1.1
   H2O + L-cysteine zwitterion ⇌ H(+) + L-serine + hydrogen sulfide  (intracellular)
   Genes: STAUR_6221

38. aminoacetone:oxygen oxidoreductase(deaminating), EC 1.4.3.21, 1.4.3.4
   NH4(+) + hydrogen peroxide + methylglyoxal ⇌ ammonioacetone + H2O + dioxygen  (intracellular)
   Genes: STAUR_0502 or STAUR_3973

39. L-cystathionine cysteine-lyase (deaminating; 2-oxobutanoate-forming), EC 4.4.1.1
   H2O + L-cystathionine dizwitterion ⇌ NH4(+) + 2-oxobutanoate + L-cysteine zwitterion  (intracellular)

40. ATP:L-aspartate 4-phosphotransferase, EC 2.7.2.4
   ATP + L-aspartate(1-) ⇌ 4-phosphonato-L-aspartic acid(2-) + ADP  (intracellular)
   Genes: STAUR_3991 or STAUR_5666 or MetaCyc_GCZI_3223_MONOMER or MetaCyc_GCZI_3991_MONOMER or MetaCyc_GCZI_6101_MONOMER or MetaCyc_GCZI_5666_MONOMER

41. Creatine amidinohydrolase, EC 3.5.3.3
   H2O + creatine zwitterion ⇌ urea + sarcosine  (intracellular)